SRR9220065.asm1 (Gibbons-Lab/2021_microbiome_course_data): Alternate Carbon and Nitrogen source, Nucleotide Metabolism
Organism: an organism or community that the file does not name
5 reactions and 2 genes.
The model file names no subsystems; reactions are grouped by the subsystem or pathway that their identifiers have in BiGG, VMH, KEGG or MetaCyc, so a group may be only a fragment of its pathway.

1. Beta ureidopropionase (BUP)
   3-Ureidoisobutyrate + H2O + 2 H+ → L-3-Amino-isobutanoate + CO2 + Ammonium  (cytosol)

2. Urate oxidase (URO_c), EC 1.7.3.3
   H2O + O2 + Urate → 5-Hydroxyisourate + Hydrogen peroxide + H+  (cytosol)
   Genes: k141_231_17

3. Hydroxyisourate hydrolase (HIUH_c), EC 3.5.2.17
   5-Hydroxyisourate + H2O ⇌ 5-Hydroxy-2-oxo-4-ureido-2,5-dihydro-1H-imidazole-5-carboxylate  (cytosol)
   Genes: k141_733_268

4. 2 oxo 4 hydroxy 4 carboxy 5 ureidoimidazoline decarboxylase  alltn R producing (OHCUDC2)
   5-Hydroxy-2-oxo-4-ureido-2,5-dihydro-1H-imidazole-5-carboxylate + H+ → Allantoin + CO2  (cytosol)
   Genes: none (spontaneous)

5. Allantoin racemase (ALLTNRA)
   Allantoin (alltn__R_c) ⇌ Allantoin (alltn_c)  (cytosol)

Genes: k141_733_268, k141_231_17